Pyrimidine metabolism in Sinorhizobium medicae WSM419
Subsystem of KBase model GCF_000017145.1, a genome-scale metabolic model of Sinorhizobium medicae WSM419. It holds 43 reactions and 36 genes.
The model file names no subsystems; reactions are grouped by the subsystem or pathway that their identifiers have in BiGG, VMH, KEGG or MetaCyc, so a group may be only a fragment of its pathway.

reaction | equation | compartment | EC | gene rule | PMID
rxn00364_c0: ATP:CMP phosphotransferase | ATP + CMP + H+ ⇌ ADP + CDP | cytosol | 2.7.4.14, 2.7.4.25 | Smed_3457 | -
rxn00409_c0: ATP:CDP phosphotransferase | ATP + CDP ⇌ ADP + CTP | cytosol | 2.7.4.6 | Smed_0775 | -
rxn00410_c0: UTP:ammonia ligase(ADP-forming) | ATP + NH3 + UTP ⇌ ADP + Phosphate + CTP + 2 H+ | cytosol | 6.3.4.2 | Smed_1069 | -
rxn00407_c0: CTP aminohydrolase | H2O + CTP + H+ → NH3 + UTP | cytosol | 3.5.4.13 | Smed_0134 | -
rxn00412_c0: UTP:L-glutamine amido-ligase (ADP-forming) | H2O + ATP + L-Glutamine + UTP → ADP + Phosphate + L-Glutamate + CTP + 2 H+ | cytosol | 6.3.4.2 | Smed_1069 | -
rxn05235_c0: 2'-Deoxyuridine 5'-triphosphate:oxydized-thioredoxin 2'-oxidoreductase | CTP + trdrd → H2O + dCTP + trdox | cytosol | 1.17.4.2 | - | -
rxn01673_c0: ATP:dCDP phosphotransferase | ATP + dCDP ⇌ ADP + dCTP | cytosol | 2.7.4.6 | Smed_0775 | -
rxn01672_c0: dCTP aminohydrolase | H2O + H+ + dCTP → NH3 + dUTP | cytosol | 3.5.4.13 | Smed_0134 | -
rxn01678_c0: ATP:dUDP phosphotransferase | ATP + dUDP ⇌ ADP + dUTP | cytosol | 2.7.4.6 | Smed_0775 | -
rxn01519_c0: dUTP nucleotidohydrolase | H2O + dUTP → PPi + 2 H+ + dUMP | cytosol | 3.6.1.19, 3.6.1.23 | Smed_3554 | -
rxn01521_c0: 2'-Deoxyuridine 5'-monophosphate phosphohydrolase | H2O + dUMP → Phosphate + Deoxyuridine | cytosol | 3.1.3.5 | Smed_2690 or Smed_1168 | -
rxn01799_c0: deoxyuridine:orthophosphate 2-deoxy-D-ribosyltransferase | Phosphate + Deoxyuridine ⇌ Uracil + deoxyribose-1-phosphate | cytosol | 2.4.2.1, 2.4.2.23, 2.4.2.3 | Smed_0467 and Smed_3341 | -
rxn00776_c0: uracil hydro-lyase (adding D-ribose 5-phosphate;pseudouridine-5'-phosphate-forming) | Uracil + ribose-5-phosphate → H2O + Pseudouridine 5'-phosphate | cytosol | 3.2.-.-, 4.2.1.70 | (Smed_0056 and Smed_3443) or (Smed_2613 and Smed_1019 and Smed_0416) | -
rxn00711_c0: UMP:diphosphate phospho-alpha-D-ribosyltransferase | Uracil + PRPP → PPi + H+ + UMP | cytosol | 2.4.2.9 | Smed_3343 | -
rxn00708_c0: Uridine 5'-monophosphate phosphohydrolase | H2O + UMP → Phosphate + Uridine | cytosol | 3.1.3.5 | Smed_2690 | -
rxn00119_c0: ATP:UMP phosphotransferase | ATP + H+ + UMP → ADP + UDP | cytosol | 2.7.4.14, 2.7.4.22, 2.7.4.4 | - | -
rxn00720_c0: 5,6-Dihydrouracil:NADP+ oxidoreductase | NADP + Hydrouracil ⇌ NADPH + H+ + Uracil | cytosol | 1.3.1.2 | Smed_2361 | -
rxn01146_c0: thymidine:phosphate deoxy-alpha-D-ribosyltransferase | Phosphate + Thymidine ⇌ Thymine + deoxyribose-1-phosphate | cytosol | 2.4.2.2, 2.4.2.4 | Smed_3342 | -
rxn01028_c0: 5,6-Dihydrothymine:NADP+ oxidoreductase | NADP + Dihydrothymine ⇌ NADPH + H+ + Thymine | cytosol | 1.3.1.2 | Smed_2361 | -
rxn01520_c0: 5,10-Methylenetetrahydrofolate:dUMP C-methyltransferase | 5-10-Methylenetetrahydrofolate + dUMP → dTMP + Dihydrofolate | cytosol | 2.1.1.45 | Smed_2021 | -
rxn01145_c0: Thymidylate 5'-phosphohydrolase | H2O + dTMP → Phosphate + Thymidine | cytosol | 3.1.3.35, 3.1.3.5 | Smed_2690 | -
rxn01513_c0: ATP:dTMP phosphotransferase | ATP + H+ + dTMP ⇌ ADP + dTDP | cytosol | 2.7.4.12, 2.7.4.13, 2.7.4.9 | Smed_1292 | -
rxn01512_c0: ATP:dTDP phosphotransferase | ATP + dTDP ⇌ ADP + TTP | cytosol | 2.7.4.6 | Smed_0775 | -
rxn05289_c0: NADPH:oxidized-thioredoxin oxidoreductase | NADPH + H+ + trdox ⇌ NADP + trdrd | cytosol | 1.6.4.5, 1.8.1.9 | Smed_1248 and Smed_3568 | -
rxn00117_c0: ATP:UDP phosphotransferase | ATP + UDP ⇌ ADP + UTP | cytosol | 2.7.4.6 | Smed_0775 | -
rxn01219_c0: ATP:dCMP phosphotransferase | ATP + H+ + dCMP ⇌ ADP + dCDP | cytosol | 2.7.4.14, 2.7.4.25 | Smed_3457 | -
rxn01218_c0: 2'-Deoxycytidine 5'-monophosphate phosphohydrolase | H2O + dCMP → Phosphate + Deoxycytidine | cytosol | 3.1.3.-, 3.1.3.5 | Smed_2690 | -
rxn01800_c0: Deoxycytidine aminohydrolase | H2O + H+ + Deoxycytidine → NH3 + Deoxyuridine | cytosol | 3.5.4.14, 3.5.4.5 | Smed_3340 | -
rxn00717_c0: Cytosine aminohydrolase | H2O + H+ + Cytosine → NH3 + Uracil | cytosol | 3.5.4.1 | Smed_5333 and Smed_4007 and Smed_5791 | -
rxn01362_c0: Orotidine-5'-phosphate:diphosphate phospho-alpha-D-ribosyl-transferase | PRPP + Orotate → PPi + H+ + Orotidylic acid | cytosol | 2.4.2.10 | Smed_0107 | -
rxn00710_c0: orotidine-5'-phosphate carboxy-lyase (UMP-forming) | H+ + Orotidylic acid → CO2 + UMP | cytosol | 4.1.1.23 | Smed_3540 | -
rxn01465_c0: (S)-Dihydroorotate amidohydrolase | H2O + S-Dihydroorotate ⇌ H+ + N-Carbamoyl-L-aspartate | cytosol | 3.5.2.3 | Smed_0106 and Smed_0935 | -
rxn00363_c0: Cytidine-5'-monophosphate phosphohydrolase | H2O + CMP → Phosphate + Cytidine | cytosol | 3.1.3.5, 3.1.3.91 | Smed_2690 | -
rxn00707_c0: ITP:cytidine 5'-phosphotransferase | ITP + Cytidine ⇌ CMP + H+ + IDP | cytosol | 2.7.1.48 | Smed_3457 | -
rxn01368_c0: Cytidine aminohydrolase | H2O + H+ + Cytidine → NH3 + Uridine | cytosol | 3.5.4.5 | Smed_3340 | -
rxn01025_c0: 5-Methylcytosine aminohydrolase | H2O + H+ + 5-Methylcytosine → NH3 + Thymine | cytosol | 3.5.4.1 | Smed_5333 and Smed_4007 and Smed_5791 | -
rxn00714_c0: P1,P4-bis(5'-uridyl)-tetraphosphate uridylohydrolase | H2O + UppppU → UTP + H+ + UMP | cytosol | 3.6.1.17 | Smed_1120 | -
rxn00414_c0: hydrogen-carbonate:L-glutamine amido-ligase (ADP-forming, carbamate-phosphorylating) | H2O + 2 ATP + L-Glutamine + H2CO3 → 2 ADP + Phosphate + L-Glutamate + 2 H+ + Carbamoylphosphate | cytosol | 6.3.5.5 | Smed_2229 and Smed_1257 | -
rxn01018_c0: Carbamoyl-phosphate:L-aspartate carbamoyltransferase | L-Aspartate + Carbamoylphosphate → Phosphate + H+ + N-Carbamoyl-L-aspartate | cytosol | 2.1.3.2 | Smed_0936 | -
rxn01626_c0: 5,6-Dihydrouracil amidohydrolase | H2O + Hydrouracil → H+ + 3-Ureidopropanoate | cytosol | 3.5.2.2 | Smed_2367 and Smed_2983 | -
rxn00654_c0: N-Carbamoyl-beta-alanine amidohydrolase | H2O + 2 H+ + 3-Ureidopropanoate → CO2 + NH3 + beta-Alanine | cytosol | 3.5.1.6 | Smed_2366 | -
rxn02190_c0: 5,6-Dihydrothymine amidohydrolase | H2O + Dihydrothymine → H+ + 3-Ureidoisobutyrate | cytosol | 3.5.2.2 | Smed_2367 and Smed_2983 | -
rxn03188_c0: 3-Ureidoisobutyrate amidohydrolase | H2O + 2 H+ + 3-Ureidoisobutyrate → CO2 + NH3 + 3-Aminoisobutanoate | cytosol | 3.5.1.6 | Smed_2366 | -